One subsystem of 1118062.3 (emmamglass/ProbioticsAndWomensHealth), a genome-scale metabolic model of Peptoniphilus obesi ph1: 8 reactions and 7 genes.
The model file names no subsystems; reactions are grouped by the subsystem or pathway that their identifiers have in BiGG, VMH, KEGG or MetaCyc, so a group may be only a fragment of its pathway.
The model names genes by KEGG entries, such as phar:NCTC13077_01373. These are probably homologs, not this organism's own genes.

1. Fructose-Bisphosphate Aldolase, Putative, EC 4.1.2.13
   Glyceraldehyde3-phosphate + Glycerone-phosphate <=> D-fructose-1,6-bisphosphate  (cytosol)
   Genes: phar:NCTC13077_01373

2. Phosphofructokinase, EC 2.7.1.11
   ATP + D-fructose-6-phosphate <=> ADP + H+ + D-fructose-1,6-bisphosphate  (cytosol)
   Genes: ped:ING2D1G_0559

3. Fructose-1,6-Bisphosphatase, Putative / D-Fructose-1,6-Bisphosphate 1-Phosphohydrolase, Putative / Fbpase, Putative, EC 3.1.3.11
   H2O + D-fructose-1,6-bisphosphate <=> Phosphate + D-fructose-6-phosphate  (cytosol)
   Genes: ped:ING2D1G_0620

4. Formate dehydrogenase (NADP+), EC 1.17.1.10, 1.2.1.43
   NADP + Formate => NADPH + CO2  (cytosol)
   Genes: dej:AWY79_10930

5. (2S)-Lactyl-2-Diphospho-5'-Guanosine:7,8-Didemethyl-8-Hydroxy-5-Deazariboflavin Lactylphosphotransferase, EC 2.7.8.28
   7,8-didemethyl-8-hydroxy-5-deazariboflavin + lactyl-(2)-diphospho-(5')-guanosine => 10-[(2S,3S,4R)-5-{[(1S)-1-carboxylatoethyl phosphonato]oxy}-2,3,4-trihydroxypentyl]-8-hydroxy- 2,4-dioxo-2H,3H,4H,10H-pyrimido[4,5-b]quinolin-3-ide + H+ + GMP  (cytosol)
   Genes: aaw:AVL56_00745

6. L-glutamate:coenzyme F420-0 ligase (GDP-forming), EC 6.3.2.31
   10-[(2S,3S,4R)-5-{[(1S)-1-carboxylatoethyl phosphonato]oxy}-2,3,4-trihydroxypentyl]-8-hydroxy- 2,4-dioxo-2H,3H,4H,10H-pyrimido[4,5-b]quinolin-3-ide + L-Glutamate + GTP => Coenzyme F420-1 + Phosphate + GDP + H+  (cytosol)
   Genes: mfv:Mfer_0320

7. L-glutamate:coenzyme F420-1 ligase (GDP-forming), EC 6.3.2.34
   Coenzyme F420-1 + L-Glutamate + GTP => Coenzyme F420 + Phosphate + GDP + H+  (cytosol)
   Genes: mfv:Mfer_0320

8. 5,10-methylenetetrahydromethanopterin:glycine hydroxymethyltransferase, EC 2.1.2.-, 2.1.2.1
   H4MPT + L-Serine <=> 5,10-Methylenetetrahydromethanopterin + H2O + Glycine  (cytosol)
   Genes: spoa:EQM13_13245

Subsystem: Methane metabolism